One subsystem of vl2_transposed_filled_constrained (YahyaFarooqi/AntiGEM), a genome-scale metabolic model of Bacillus subtilis subsp. subtilis str. 168: 26 reactions and 25 genes.
The model file names no subsystems; reactions are grouped by the subsystem or pathway that their identifiers have in BiGG, VMH, KEGG or MetaCyc, so a group may be only a fragment of its pathway.

- Adenosine + ATP → ADP + AMP + H+ in the cytosol. Adenosine kinase (EC 2.7.1.74, 2.7.1.20), encoded by dck.
- AMP + ATP ⇌ 2 ADP in the cytosol. Adenylate kinase (EC 2.7.4.3), encoded by adk.
- ATP + Cytidine → ADP + CMP + H+ in the cytosol. ATP:cytidine 5'-phosphotransferase (EC 2.7.1.48, 2.7.1.213), encoded by udk.
- ATP + CMP ⇌ ADP + CDP in the cytosol. Cytidylate kinase (CMP) (EC 2.7.4.25, 2.7.4.14), encoded by cmk.
- ATP + CDP ⇌ ADP + CTP in the cytosol. Nucleoside-diphosphate kinase (ATP:CDP) (EC 2.7.4.6), encoded by ndk.
- CDP + Reduced thioredoxin → DCDP + H2O + Oxidized thioredoxin in the cytosol. Ribonucleoside-diphosphate reductase (CDP) (EC 1.17.4.1), encoded by nrdE and nrdF and nrdI.
- ATP + DCDP ⇌ ADP + DCTP in the cytosol. Nucleoside-diphosphate kinase (ATP:dCDP) (EC 2.7.4.6), encoded by ndk.
- ATP + DGMP ⇌ ADP + DGDP in the cytosol. Deoxyguanylate kinase (dGMP:ATP) (EC 2.7.4.13, 2.7.4.12, 2.7.4.8), encoded by gmk.
- ATP + DGDP ⇌ ADP + DGTP in the cytosol. Nucleoside-diphosphate kinase (ATP:dGDP) (EC 2.7.4.6), encoded by ndk.
- ATP + GDP ⇌ ADP + GTP in the cytosol. Nucleoside-diphosphate kinase (ATP:GDP) (EC 2.7.4.6), encoded by ndk.
- ATP + UDP ⇌ ADP + UTP in the cytosol. Nucleoside-diphosphate kinase (ATP:UDP) (EC 2.7.4.6), encoded by ndk.
- ATP + H+ + Nicotinate D-ribonucleotide ⇌ Deamino-NAD+ + Diphosphate in the cytosol. Nicotinate-nucleotide adenylyltransferase (EC 2.7.7.18, 2.7.7.1), encoded by nadD.
- Reduced thioredoxin + UDP → DUDP + H2O + Oxidized thioredoxin in the cytosol. Ribonucleoside-diphosphate reductase (UDP) (EC 1.17.4.1), encoded by nrdE and nrdF and nrdI.
- DUMP + 5,10-Methylenetetrahydrofolate → 7,8-Dihydrofolate + DTMP in the cytosol. Thymidylate synthase (EC 2.1.1.45), encoded by thyA or thyB.
- ATP + DTMP ⇌ ADP + DTDP in the cytosol. DTMP kinase (EC 2.7.4.13, 2.7.4.12, 2.7.4.9), encoded by tmk.
- ATP + DTDP ⇌ ADP + DTTP in the cytosol. Nucleoside-diphosphate kinase (ATP:dTDP) (EC 2.7.4.6), encoded by ndk.
- DTMP + H2O → Phosphate + Thymidine in the cytosol. 5'-nucleotidase (dTMP) (EC 3.1.3.35, 3.1.3.89, 3.1.3.5), encoded by yfkN.
- Phosphate + Thymidine ⇌ 2-Deoxy-D-ribose 1-phosphate + Thymine in the cytosol. Thymidine phosphorylase (EC 2.4.2.4, 2.4.2.2), encoded by pdp.
- Deoxyguanosine + Phosphate ⇌ 2-Deoxy-D-ribose 1-phosphate + Guanine in the cytosol. Purine-nucleoside phosphorylase (Deoxyguanosine) (EC 2.4.2.1, 2.4.2.4), encoded by deoD or pupG.
- Guanine + 5-Phospho-alpha-D-ribose 1-diphosphate ⇌ GMP + Diphosphate in the cytosol. Guanine phosphoribosyltransferase (EC 2.4.2.8, 2.4.2.7, 2.4.2.22), encoded by hprT.
- ATP + GMP ⇌ ADP + GDP in the cytosol. Guanylate kinase (GMP:ATP) (EC 2.7.4.8), encoded by gmk.
- H2O + Hypoxanthine + NAD+ → H+ + NADH + Xanthine in the cytosol. Hypoxanthine dehydrogenase (EC 1.17.1.4), encoded by pucC or pucE or pucA or pucD or pucB.
- 5-Phospho-alpha-D-ribose 1-diphosphate + Xanthine → Diphosphate + Xanthosine 5'-phosphate in the cytosol. Xanthine phosphoribosyltransferase (EC 2.4.2.8, 2.4.2.22), encoded by xpt.
- ATP + UMP → ADP + UDP in the cytosol. UMP kinase (EC 2.7.4.4, 2.7.4.22, 2.7.4.14), encoded by cmk or pyrH.
- ADP + Reduced thioredoxin → DADP + H2O + Oxidized thioredoxin in the cytosol. Ribonucleoside-diphosphate reductase (ADP) (EC 1.17.4.1), encoded by nrdE and nrdF and nrdI.
- ATP + DADP ⇌ ADP + DATP in the cytosol. Nucleoside-diphosphate kinase (ATP:dADP) (EC 2.7.4.6), encoded by ndk.

Genes: dck, adk, udk, cmk, gmk, tmk, hprT, ndk, nadD, nrdE, nrdF, nrdI, pdp, thyA, thyB, yfkN, xpt, pucC, pucE, pucA, pucD, pucB, pyrH, deoD, pupG

Subsystem: Nucleotide Salvage Pathway